Alanine and Aspartate Metabolism in Saccharomyces cerevisiae S288C
Subsystem of Model Exported from COBRA Toolbox (rangel10/tesis-repo), a genome-scale metabolic model of Saccharomyces cerevisiae S288C. It holds 9 reactions and 11 genes.

reaction | equation | compartment | EC | gene rule | PMID
L-alanine transaminase | 2-Oxoglutarate + L-Alanine <-> L-Glutamate + Pyruvate | cytoplasm | 2.6.1.2 | ALT2 [YDR111C] | -
Aspartate transaminase | 2-Oxoglutarate + L-Aspartate <-> L-Glutamate + Oxaloacetate | cytoplasm | 2.6.1.1 | AAT2 [YLR027C] | -
L alanine transaminase  mitochondrial | 2-Oxoglutarate + L-Alanine <-> L-Glutamate + Pyruvate | mitochondrion | 2.6.1.2 | ALT1 [YLR089C] | -
Aspartate transaminase | 2-Oxoglutarate + L-Aspartate <-> L-Glutamate + Oxaloacetate | mitochondrion | 2.6.1.1 | AAT1 [YKL106W] | -
Asparagine synthase (glutamine-hydrolysing) | L-Aspartate + ATP + L-Glutamine + H2O -> AMP + L-Asparagine + L-Glutamate + H+ + Diphosphate | cytoplasm | 6.3.5.4 | YML096W or ASN2 [YGR124W] or ASN1 [YPR145W] | -
Aspartate kinase | L-Aspartate + ATP -> 4-Phospho-L-aspartate + ADP | cytoplasm | 2.7.2.4 | HOM3 [YER052C] | -
Aspartate-semialdehyde dehydrogenase | 4-Phospho-L-aspartate + H+ + NADPH -> L-Aspartate 4-semialdehyde + NADP+ + Phosphate | cytoplasm | 1.2.1.11 | HOM2 [YDR158W] | -
Aspartate transaminase  peroxisomal | 2-Oxoglutarate + L-Aspartate <-> L-Glutamate + Oxaloacetate | peroxisome | 2.6.1.1 | AAT2 [YLR027C] | -
Homocysteine S-methyltransferase | S-Adenosyl-L-methionine + L-Homocysteine -> S-Adenosyl-L-homocysteine + H+ + L-Methionine | cytoplasm | 2.1.1, 2.1.1.10 | SAM4 [YPL273W] or MHT1 [YLL062C] | -

Genes: ALT2, ALT1, HOM2, YML096W, ASN2, ASN1, HOM3, AAT2, AAT1, SAM4, MHT1